Organism: Alistipes indistinctus YIT 12060
Category: Metabolite Pathway / Metabolic
Propagated by homology from SMP0001762

Description
Phospholipids are membrane components in E. coli. The major phospholipids of E. coli are phosphatidylethanolamine, phosphatidylglycerol, and cardiolipin. All phospholipids contain sn-glycerol-3-phosphate esterified with fatty acids at the sn-1 and sn-2 positions. The reaction starts from a glycerone phosphate (dihydroxyacetone phosphate) produced in glycolysis. The glycerone phosphate is transformed into an sn-glycerol 3-phosphate (glycerol 3 phosphate) by NADPH-driven glycerol-3-phosphate dehydrogenase. sn-Glycerol 3-phosphate is transformed to a 1-acyl-sn-glycerol 3-phosphate (lysophosphatidic acid). This can be achieved by an sn-glycerol-3-phosphate acyltransferase that interacts either with a long-chain acyl-CoA or with an acyl-[acp]. The 1-acyl-sn-glycerol 3-phosphate is transformed into a 1,2-diacyl-sn-glycerol 3-phosphate (phosphatidic acid) through a 1-acylglycerol-3-phosphate O-acyltransferase. This compound is then converted into a CPD-diacylglycerol through a CTP phosphatidate cytididyltransferase. CPD-diacylglycerol can be transformed either into an L-1-phosphatidylserine or an L-1-phosphatidylglycerol-phosphate through a phosphatidylserine synthase or a phosphatidylglycerophosphate synthase, respectively. The L-1-phosphatidylserine transforms into L-1-phosphatidylethanolamine through a phosphatidylserine decarboxylase. On the other hand, L-1-phosphatidylglycerol-phosphate gets transformed into an L-1-phosphatidyl-glycerol through a phosphatidylglycerophosphatase. These 2 products combine to produce a cardiolipin and an ethanolamine. The L-1 phosphatidyl-glycerol can also interact with cardiolipin synthase resulting in a glycerol and a cardiolipin.

Pathway: Phospholipid Biosynthesis CL(10:0/14:0/10:0/14:0) (SMP0552639)